# Phosphotransferase system (PTS) - Paenibacillus sp. E222
KEGG pathway pezz02060
Organism: Paenibacillus sp. E222 (Prokaryotes > Bacteria > Bacilli > Paenibacillus)
The steps and any description are KEGG's general ones. This genome's genes are matched to them by orthology.
Class: Environmental Information Processing > Membrane transport

Interactions and regulation (reference wiring, genes placed by orthology):
* Key: -> activation, -| inhibition, => induced expression, =| repressed expression, --- binding, -+- dissociation, ..> indirect effect, -/- lost interaction, ... state change.
* ptsP -> HW560_12735 [ptsH]/HW560_16125 [ptsH]/HW560_22450 [ptsH] (phosphorylation)
* HW560_12735 [ptsH]/HW560_16125 [ptsH]/HW560_22450 [ptsH] -> HW560_24735 [scrA]; HW560_04085 [bglF] group (HW560_04085 [bglF], HW560_13865 [bglF], HW560_14070 [bglF], HW560_17760 [bglF], HW560_18180 [bglF], HW560_18235 [bglF], HW560_20505 [bglF], HW560_20710 [bglF], HW560_24700 [bglF]); treP; the complex of HW560_20780 [celB]/HW560_22105 [celB] + HW560_22095 [celA] + HW560_22100 [celC]; HW560_12775 [cmtB]/HW560_12765 [mtlA]; HW560_12730 [ptsG]/HW560_16050 [ptsG] (phosphorylation)
* HW560_12730 [ptsG]/HW560_16050 [ptsG] is linked to D-Glucose 6-phosphate (relation type not given)
* HW560_04085 [bglF] group is linked to Arbutin 6-phosphate/Salicin 6-phosphate (relation type not given)
* HW560_24735 [scrA] is linked to Sucrose 6-phosphate (relation type not given)
* treP is linked to alpha,alpha'-Trehalose 6-phosphate (relation type not given)
* HW560_12775 [cmtB]/HW560_12765 [mtlA] is linked to D-Mannitol 1-phosphate (relation type not given)
* The complex of HW560_20780 [celB]/HW560_22105 [celB] + HW560_22095 [celA] + HW560_22100 [celC] is linked to N,N'-Diacetylchitobiose 6'-phosphate/6-Phospho-beta-D-glucosyl-(1,4)-D-glucose (relation type not given)
* HW560_12735 [ptsH]/HW560_16125 [ptsH]/HW560_22450 [ptsH] -> HW560_07075 [fruA] group (HW560_07075 [fruA], HW560_28385 [fruA], HW560_07070 [fruAb], HW560_07065 [fruB]) (phosphorylation)
* pfkB/HW560_23305 [fruK] is linked to beta-D-Fructose 1,6-bisphosphate (relation type not given)
* D-Glucose/D-Glucoside is linked to HW560_12730 [ptsG]/HW560_16050 [ptsG] (relation type not given)
* Sucrose is linked to HW560_24735 [scrA] (relation type not given)
* Arbutin/Salicin is linked to HW560_04085 [bglF] group (relation type not given)
* alpha,alpha-Trehalose is linked to treP (relation type not given)
* Mannitol is linked to HW560_12775 [cmtB]/HW560_12765 [mtlA] (relation type not given)
* Cellobiose/Chitobiose is linked to the complex of HW560_20780 [celB]/HW560_22105 [celB] + HW560_22095 [celA] + HW560_22100 [celC] (relation type not given)

Genes:
* ptsP (HW560_12740): (GenBank) phosphoenolpyruvate--protein phosphotransferase [K08483; EC 2.7.3.9]
* ptsP (HW560_16055): (GenBank) phosphoenolpyruvate--protein phosphotransferase [K08483; EC 2.7.3.9]
* HW560_12735: HPr family phosphocarrier protein [K02784]
* HW560_16125: HPr family phosphocarrier protein [K02784]
* HW560_22450: HPr family phosphocarrier protein [K02784]
* HW560_12730: PTS transporter subunit EIIC [K20118; EC 2.7.1.199]
* HW560_16050: PTS transporter subunit EIIC [K20118; EC 2.7.1.199]
* HW560_24735: PTS beta-glucoside transporter subunit IIBCA [K02810; EC 2.7.1.211]
* HW560_04085: PTS glucose transporter subunit IIA [K02757; EC 2.7.1.-]
* HW560_13865: PTS glucose transporter subunit IIA [K02757; EC 2.7.1.-]
* HW560_14070: PTS transporter subunit EIIC [K02757; EC 2.7.1.-]
* HW560_17760: PTS glucose transporter subunit IIA [K02757; EC 2.7.1.-]
* HW560_18180: PTS glucose transporter subunit IIA [K02757; EC 2.7.1.-]
* HW560_18235: PTS glucose transporter subunit IIA [K02757; EC 2.7.1.-]
* HW560_20505: PTS glucose transporter subunit IIA [K02757; EC 2.7.1.-]
* HW560_20710: PTS glucose transporter subunit IIA [K02757; EC 2.7.1.-]
* HW560_24700: PTS glucose transporter subunit IIA [K02757; EC 2.7.1.-]
* treP (HW560_25365): (GenBank) PTS system trehalose-specific EIIBC component [K02819; EC 2.7.1.201]
* HW560_12775: PTS sugar transporter subunit IIA [K02798; EC 2.7.1.197]
* HW560_12765: PTS mannitol transporter subunit IICBA [K02800; EC 2.7.1.197]
* HW560_22100: PTS lactose/cellobiose transporter subunit IIA [K02759; EC 2.7.1.196, 2.7.1.205]
* HW560_22095: PTS sugar transporter subunit IIB [K02760; EC 2.7.1.196, 2.7.1.205]
* HW560_20780: PTS sugar transporter subunit IIC [K02761]
* HW560_22105: PTS sugar transporter subunit IIC [K02761]
* HW560_07075: PTS fructose transporter subunit IIC [K02770; EC 2.7.1.202]
* HW560_28385: PTS sugar transporter subunit IIA [K02770; EC 2.7.1.202]
* HW560_07070: PTS fructose transporter subunit IIB [K02769; EC 2.7.1.202]
* HW560_07065: PTS sugar transporter subunit IIA [K02768; EC 2.7.1.202]
* HW560_23305: 1-phosphofructokinase family hexose kinase [K00882; EC 2.7.1.56]
* pfkB (HW560_28390): (GenBank) 1-phosphofructokinase [K00882; EC 2.7.1.56]
